Naphthalene degradation in Escherichia coli 96 0107
Subsystem of AGORA2 Escherichia coli 96 0107, a genome-scale metabolic model of Escherichia coli 96 0107, version 2.01. It holds 5 reactions and 3 genes.

reaction | equation | compartment | EC | gene rule | PMID
salicylate,NADH:oxygen oxidoreductase | 4-Hydroxymethylsalicylate + 2 H+ + NADH + O2 -> 4-Hydroxymethylcatechol + CO2 + H2O + NAD+ | cytosol | 1.14.13.1 | WP_000170147.1 | -
salicylate,NADH:oxygen oxidoreductase | 2 H+ + m-Cresotic acid + NADH + O2 -> 4-Methylcatechol + CO2 + H2O + NAD+ | cytosol | 1.14.13.1 | WP_000170147.1 | -
Spore photoproduct lyase (EC 4.1.99.-) | 2-Methylnaphthalene + Fumarate -> Naphthyl-2-methyl-succinic acid | cytosol | 4.1.99.- | WP_001076997.1 | -
Acetyl-CoA:acetoacetyl-CoA transferase, alpha subunit (EC 2.8.3.8) | Naphthyl-2-methyl-succinic acid + Succinyl-CoA <-> Naphthyl-2-methyl-succinyl-CoA + Succinate | cytosol | 2.8.3.- | BD89_RS13380 and BD89_RS13380 | -
salicylate,NADH:oxygen oxidoreductase | 3-Methylsalicylate + 2 H+ + NADH + O2 -> 3-Methylcatechol + CO2 + H2O + NAD+ | cytosol | 1.14.13.1 | WP_000170147.1 | -